# Metabolic pathways - Salmonella enterica subsp. enterica serovar Typhimurium var. 5- CFSAN001921 (part 10 of 10)
KEGG pathway setc01100
Organism: Salmonella enterica subsp. enterica serovar Typhimurium var. 5- CFSAN001921 (Prokaryotes > Bacteria > Enterobacteria > Salmonella)
The steps and any description are KEGG's general ones. This genome's genes are matched to them by orthology.

Further reactions
Nicotinamide D-ribonucleotide <=> NAD+. NAD+ + H2O <=> AMP + Nicotinamide D-ribonucleotide (R00103, EC 3.6.1.22, 3.6.1.9). Catalysed by NAD+ diphosphatase: nudC; nucleoside triphosphate diphosphatase: mazG.
Nicotinamide D-ribonucleotide <=> NAD+. ATP + Nicotinamide D-ribonucleotide <=> Diphosphate + NAD+ (R00137, EC 2.7.7.1, 2.7.7.18). Catalysed by nicotinate-nucleotide adenylyltransferase: CFSAN001921_13805; HTH-type transcriptional regulator, transcriptional repressor of NAD biosynthesis genes: CFSAN001921_17525.
Nicotinamide D-ribonucleotide <=> Nicotinate D-ribonucleotide. Nicotinamide D-ribonucleotide + H2O <=> Nicotinate D-ribonucleotide + Ammonia (R02322, EC 3.5.1.42). Catalysed by nicotinamide-nucleotide amidase: CFSAN001921_02925.
Nicotinamide-beta-riboside <=> Nicotinamide D-ribonucleotide. ATP + Nicotinamide-beta-riboside <=> ADP + Nicotinamide D-ribonucleotide (R02324, EC 2.7.1.22). Catalysed by HTH-type transcriptional regulator, transcriptional repressor of NAD biosynthesis genes: CFSAN001921_17525.
Propane-1,2-diol <=> Propanal. Propane-1,2-diol <=> Propanal + H2O (R02376, EC 4.2.1.28). Catalysed by propanediol dehydratase large subunit: pduC (CFSAN001921_06585); propanediol dehydratase medium subunit: pduD (CFSAN001921_06580); propanediol dehydratase small subunit: pduE (CFSAN001921_06575).
Propane-1-ol <=> Propanal. Propane-1-ol + NAD+ <=> Propanal + NADH + H+ (R02377, EC 1.1.1.202). Catalysed by 1-propanol dehydrogenase: CFSAN001921_06525.
L-Rhamnose <=> L-Rhamnulose (R02437, EC 5.3.1.14). Catalysed by L-rhamnose isomerase: CFSAN001921_20195.
L-Rhamnulose <=> L-Rhamnulose 1-phosphate. ATP + L-Rhamnulose <=> ADP + L-Rhamnulose 1-phosphate (R03014, EC 2.7.1.5). Catalysed by rhamnulokinase: rhaB.
L-Rhamnulose 1-phosphate <=> Glycerone phosphate. L-Rhamnulose 1-phosphate <=> Glycerone phosphate + (S)-Lactaldehyde (R02263, EC 4.1.2.19). Catalysed by rhamnulose-1-phosphate aldolase: CFSAN001921_20200.
L-Rhamnonate <=> 2-Dehydro-3-deoxy-L-rhamnonate. L-Rhamnonate <=> 2-Dehydro-3-deoxy-L-rhamnonate + H2O (R03774, EC 4.2.1.90). Catalysed by L-rhamnonate dehydratase: CFSAN001921_05340.
2-Dehydro-3-deoxy-L-rhamnonate <=> (S)-Lactaldehyde. 2-Dehydro-3-deoxy-L-rhamnonate <=> (S)-Lactaldehyde + Pyruvate (R02261, EC 4.1.2.53). Catalysed by 2-dehydro-3-deoxy-L-rhamnonate aldolase: CFSAN001921_05350.
Deoxycytidine <=> Deoxyuridine. Deoxycytidine + H2O <=> Deoxyuridine + Ammonia (R02485, EC 3.5.4.5). Catalysed by cytidine deaminase: CFSAN001921_05870.
Deoxyuridine <=> dUMP. ATP + Deoxyuridine <=> ADP + dUMP (R02099, EC 2.7.1.21). Catalysed by thymidine kinase: CFSAN001921_08335.
Deoxyuridine <=> dUMP. dUMP + H2O <=> Deoxyuridine + Orthophosphate (R02102, EC 3.1.3.5, 3.1.3.89, 3.1.3.-). Catalysed by 5'-nucleotidase: CFSAN001921_13625; 5'/3'-nucleotidase: surE; 5'-nucleotidase: CFSAN001921_06830; 5'-deoxynucleotidase: CFSAN001921_05135; pyrimidine 5'-nucleotidase: CFSAN001921_17630; 5'-nucleotidase / UDP-sugar diphosphatase: ushA.
Deoxyuridine <=> Uracil. Deoxyuridine + Orthophosphate <=> Uracil + 2-Deoxy-D-ribose 1-phosphate (R02484, EC 2.4.2.3, 2.4.2.4, 2.4.2.1). Catalysed by uridine phosphorylase: CFSAN001921_20585; thymidine phosphorylase: CFSAN001921_17585; purine-nucleoside phosphorylase: CFSAN001921_04660; purine-nucleoside phosphorylase: deoD.
(R)-Lactaldehyde <=> Methylglyoxal. (R)-Lactaldehyde + NAD+ <=> Methylglyoxal + NADH + H+ (R02527, EC 1.1.1.79). Catalysed by glyoxylate/hydroxypyruvate reductase: ghrA.
(R)-S-Lactoylglutathione <=> Methylglyoxal. (R)-S-Lactoylglutathione <=> Glutathione + Methylglyoxal (R02530, EC 4.4.1.5). Catalysed by lactoylglutathione lyase: CFSAN001921_09965.
Mannitol <=> D-Mannitol 1-phosphate. Protein N(pi)-phospho-L-histidine + Mannitol <=> Protein histidine + D-Mannitol 1-phosphate (R02704, EC 2.7.1.197). Catalysed by mannitol PTS system EIICBA or EIICB component: CFSAN001921_22020.
beta-D-Fructose 6-phosphate <=> alpha-D-Glucose 6-phosphate. alpha-D-Glucose 6-phosphate <=> beta-D-Fructose 6-phosphate (R02740, EC 5.3.1.9). Catalysed by glucose-6-phosphate isomerase: pgi; glucose-6-phosphate isomerase, archaeal: CFSAN001921_03330.
2-Deoxy-D-ribose 1-phosphate <=> 2-Deoxy-D-ribose 5-phosphate (R02749, EC 5.4.2.7). Catalysed by phosphopentomutase: CFSAN001921_17580.
2-Deoxy-D-ribose 5-phosphate <=> D-Glyceraldehyde 3-phosphate. 2-Deoxy-D-ribose 5-phosphate <=> D-Glyceraldehyde 3-phosphate + Acetaldehyde (R01066, EC 4.1.2.4). Catalysed by deoxyribose-phosphate aldolase: CFSAN001921_17590.
2-Deoxy-D-ribose 5-phosphate <=> Deoxyribose. 2-Deoxy-D-ribose 5-phosphate + ADP <=> Deoxyribose + ATP (R02750, EC 2.7.1.15). Catalysed by ribokinase: CFSAN001921_20990, CFSAN001921_21475.
3-Oxoacyl-[acyl-carrier protein] <=> (3R)-3-Hydroxyacyl-[acyl-carrier protein]. (3R)-3-Hydroxyacyl-[acyl-carrier protein] + NADP+ <=> 3-Oxoacyl-[acyl-carrier protein] + NADPH + H+ (R02767, EC 1.1.1.100). Catalysed by 3-oxoacyl-[acyl-carrier protein] reductase: fabG.
(3R)-3-Hydroxyacyl-[acyl-carrier protein] <=> trans-2,3-Dehydroacyl-[acyl-carrier protein]. (3R)-3-Hydroxyacyl-[acyl-carrier protein] <=> trans-2,3-Dehydroacyl-[acyl-carrier protein] + H2O (R10208, EC 4.2.1.59). Catalysed by 3-hydroxyacyl-[acyl-carrier protein] dehydratase / trans-2-decenoyl-[acyl-carrier protein] isomerase: CFSAN001921_11835; 3-hydroxyacyl-[acyl-carrier-protein] dehydratase: CFSAN001921_16270.
UDP-N-acetylmuramoyl-L-alanine <=> UDP-N-acetylmuramoyl-L-alanyl-D-glutamate. ATP + UDP-N-acetylmuramoyl-L-alanine + D-Glutamate <=> ADP + Orthophosphate + UDP-N-acetylmuramoyl-L-alanyl-D-glutamate (R02783, EC 6.3.2.9). Catalysed by UDP-N-acetylmuramoylalanine--D-glutamate ligase: murD (CFSAN001921_16790).
UDP-N-acetylmuramoyl-L-alanyl-gamma-D-glutamyl-L-lysine <=> UDPMurNAc(oyl-L-Ala-D-gamma-Glu-L-Lys-D-Ala-D-Ala). ATP + UDP-N-acetylmuramoyl-L-alanyl-gamma-D-glutamyl-L-lysine + D-Alanyl-D-alanine <=> ADP + Orthophosphate + UDPMurNAc(oyl-L-Ala-D-gamma-Glu-L-Lys-D-Ala-D-Ala) (R04573, EC 6.3.2.10). Catalysed by UDP-N-acetylmuramoyl-tripeptide--D-alanyl-D-alanine ligase: murF.
UDPMurNAc(oyl-L-Ala-D-gamma-Glu-L-Lys-D-Ala-D-Ala) <=> MurAc(oyl-L-Ala-D-gamma-Glu-L-Lys-D-Ala-D-Ala)-diphospho-undecaprenol. UDPMurNAc(oyl-L-Ala-D-gamma-Glu-L-Lys-D-Ala-D-Ala) + di-trans,poly-cis-Undecaprenyl phosphate <=> UMP + MurAc(oyl-L-Ala-D-gamma-Glu-L-Lys-D-Ala-D-Ala)-diphospho-undecaprenol (R05629, EC 2.7.8.13). Catalysed by phospho-N-acetylmuramoyl-pentapeptide-transferase: mraY.
MurAc(oyl-L-Ala-D-gamma-Glu-L-Lys-D-Ala-D-Ala)-diphospho-undecaprenol <=> Undecaprenyl-diphospho-N-acetylmuramoyl-(N-acetylglucosamine)-L-alanyl-gamma-D-glutamyl-L-lysyl-D-alanyl-D-alanine. MurAc(oyl-L-Ala-D-gamma-Glu-L-Lys-D-Ala-D-Ala)-diphospho-undecaprenol + UDP-N-acetyl-alpha-D-glucosamine <=> Undecaprenyl-diphospho-N-acetylmuramoyl-(N-acetylglucosamine)-L-alanyl-gamma-D-glutamyl-L-lysyl-D-alanyl-D-alanine + UDP (R05662, EC 2.4.1.227). Catalysed by UDP-N-acetylglucosamine--N-acetylmuramyl-(pentapeptide) pyrophosphoryl-undecaprenol N-acetylglucosamine transferase: murG.
XTP <=> Xanthosine 5'-phosphate. XTP + H2O <=> Xanthosine 5'-phosphate + Diphosphate (R02720, EC 3.6.1.66). Catalysed by XTP/dITP diphosphohydrolase: CFSAN001921_01515.
Pantetheine <=> Pantetheine 4'-phosphate. ATP + Pantetheine <=> ADP + Pantetheine 4'-phosphate (R02971, EC 2.7.1.33). Catalysed by type I pantothenate kinase: CFSAN001921_19725.
UDP-N-acetylmuramoyl-L-alanine <=> UDP-N-acetylmuramate. ATP + UDP-N-acetylmuramate + L-Alanine <=> ADP + Orthophosphate + UDP-N-acetylmuramoyl-L-alanine (R03193, EC 6.3.2.8). Catalysed by UDP-N-acetylmuramate--alanine ligase: murC (CFSAN001921_16775).
O-Acetyl-L-homoserine <=> L-Cystathionine. O-Acetyl-L-homoserine + L-Cysteine <=> L-Cystathionine + Acetate (R03217, EC 2.5.1.48). Catalysed by cystathionine gamma-synthase: CFSAN001921_19915.
3-Hydroxyphenylacetate <=> 3,4-Dihydroxyphenylacetate. 3-Hydroxyphenylacetate + Oxygen + NADH + H+ <=> 3,4-Dihydroxyphenylacetate + NAD+ + H2O (R03299, EC 1.14.14.9). Catalysed by 4-hydroxyphenylacetate 3-monooxygenase: CFSAN001921_11680; flavin reductase (NADH): hpaC.
2',3'-Cyclic AMP <=> 3'-AMP. 2',3'-Cyclic AMP + H2O <=> 3'-AMP (R03537, EC 3.1.4.16). Catalysed by 2',3'-cyclic-nucleotide 2'-phosphodiesterase / 3'-nucleotidase: cpdB (CFSAN001921_18395).
3'-AMP <=> Adenosine. 3'-AMP + H2O <=> Adenosine + Orthophosphate (R01562, EC 3.1.3.6). Catalysed by 2',3'-cyclic-nucleotide 2'-phosphodiesterase / 3'-nucleotidase: cpdB; 5'/3'-nucleotidase: surE.
2',3'-Cyclic UMP <=> 3'-UMP. 2',3'-Cyclic UMP + H2O <=> 3'-UMP (R03538, EC 3.1.4.16). Catalysed by 2',3'-cyclic-nucleotide 2'-phosphodiesterase / 3'-nucleotidase: cpdB.
3'-UMP <=> Uridine. 3'-UMP + H2O <=> Uridine + Orthophosphate (R01877, EC 3.1.3.6). Catalysed by 2',3'-cyclic-nucleotide 2'-phosphodiesterase / 3'-nucleotidase: cpdB; 5'/3'-nucleotidase: surE.
Carbamate <=> Carbamoyl phosphate. ATP + Carbamate <=> ADP + Carbamoyl phosphate (R01395, EC 2.7.2.2, 6.3.5.5). Catalysed by carbamate kinase: CFSAN001921_14370, CFSAN001921_18095; carbamoyl-phosphate synthase large subunit: carB; carbamoyl-phosphate synthase small subunit: CFSAN001921_17090.
L-Selenocysteine <=> L-Alanine + Hydrogen selenide. L-Selenocysteine + Reduced acceptor <=> Hydrogen selenide + L-Alanine + Acceptor (R03599, EC 4.4.1.16). Catalysed by cysteine desulfurase / selenocysteine lyase: CFSAN001921_10280.
Hydrogen selenide <=> Selenophosphoric acid. ATP + Hydrogen selenide + H2O <=> AMP + Selenophosphoric acid + Orthophosphate (R03595, EC 2.7.9.3). Catalysed by selenide, water dikinase: CFSAN001921_10670.
Selenophosphoric acid <=> L-Selenocysteinyl-tRNA(Sec). L-Seryl-tRNA(Sec) + Selenophosphoric acid <=> L-Selenocysteinyl-tRNA(Sec) + Orthophosphate (R08219, EC 2.9.1.1). Catalysed by L-seryl-tRNA(Ser) seleniumtransferase: CFSAN001921_18185, CFSAN001921_22030.
Linoleate <=> Phosphatidylcholine. Phosphatidylcholine + H2O <=> 1-Acyl-sn-glycero-3-phosphocholine + Linoleate (R07064, EC 3.1.1.4). Catalysed by phospholipase A1/A2: CFSAN001921_20650.
Glutaminyl-tRNA <=> L-Glutamine. ATP + L-Glutamine + tRNA(Gln) <=> AMP + Diphosphate + Glutaminyl-tRNA (R03652, EC 6.1.1.18). Catalysed by glutaminyl-tRNA synthetase: CFSAN001921_13600.
Phylloquinone <=> Phylloquinol. Phylloquinone + NADH + H+ <=> Phylloquinol + NAD+ (R03816, EC 1.6.5.2). Catalysed by NAD(P)H dehydrogenase (quinone): CFSAN001921_11585; NAD(P)H dehydrogenase (quinone): CFSAN001921_18415.
2',3'-Cyclic CMP <=> 3'-CMP. 2',3'-Cyclic CMP + H2O <=> 3'-CMP (R03929, EC 3.1.4.16). Catalysed by 2',3'-cyclic-nucleotide 2'-phosphodiesterase / 3'-nucleotidase: cpdB.
3'-CMP <=> Cytidine. 3'-CMP + H2O <=> Cytidine + Orthophosphate (R02370, EC 3.1.3.6). Catalysed by 2',3'-cyclic-nucleotide 2'-phosphodiesterase / 3'-nucleotidase: cpdB; 5'/3'-nucleotidase: surE.
3-Hydroxyisovaleryl-CoA <=> 3-Methylcrotonyl-CoA. 3-Hydroxyisovaleryl-CoA <=> 3-Methylcrotonyl-CoA + H2O (R04137, EC 4.2.1.17). Catalysed by 3-hydroxyacyl-CoA dehydrogenase / enoyl-CoA hydratase / 3-hydroxybutyryl-CoA epimerase: fadJ; 3-hydroxyacyl-CoA dehydrogenase / enoyl-CoA hydratase / 3-hydroxybutyryl-CoA epimerase / enoyl-CoA isomerase: fadB.
2-Aminoethylphosphonate <=> Phosphonoacetaldehyde. 2-Aminoethylphosphonate + Pyruvate <=> Phosphonoacetaldehyde + L-Alanine (R04152, EC 2.6.1.37). Catalysed by 2-aminoethylphosphonate-pyruvate transaminase: CFSAN001921_14875.
alpha-D-Galactosyl-(1->4)-beta-D-galactosyl-(1->4)-beta-D-glucosyl-(1<->1)-ceramide <=> Lactosylceramide. alpha-D-Galactosyl-(1->4)-beta-D-galactosyl-(1->4)-beta-D-glucosyl-(1<->1)-ceramide + H2O <=> D-Galactose + Lactosylceramide (R03618, EC 3.2.1.22). Catalysed by alpha-galactosidase: CFSAN001921_18915.
(2S,3S)-3-Hydroxy-2-methylbutanoyl-CoA <=> 2-Methylacetoacetyl-CoA. (2S,3S)-3-Hydroxy-2-methylbutanoyl-CoA + NAD+ <=> 2-Methylacetoacetyl-CoA + NADH + H+ (R04203, EC 1.1.1.35). Catalysed by 3-hydroxyacyl-CoA dehydrogenase / enoyl-CoA hydratase / 3-hydroxybutyryl-CoA epimerase: fadJ; 3-hydroxyacyl-CoA dehydrogenase / enoyl-CoA hydratase / 3-hydroxybutyryl-CoA epimerase / enoyl-CoA isomerase: fadB.
(2S,3S)-3-Hydroxy-2-methylbutanoyl-CoA <=> 2-Methylbut-2-enoyl-CoA. (2S,3S)-3-Hydroxy-2-methylbutanoyl-CoA <=> 2-Methylbut-2-enoyl-CoA + H2O (R04204, EC 4.2.1.17). Catalysed by 3-hydroxyacyl-CoA dehydrogenase / enoyl-CoA hydratase / 3-hydroxybutyryl-CoA epimerase: fadJ; 3-hydroxyacyl-CoA dehydrogenase / enoyl-CoA hydratase / 3-hydroxybutyryl-CoA epimerase / enoyl-CoA isomerase: fadB.
2-Methylbut-2-enoyl-CoA <=> (S)-2-Methylbutanoyl-CoA. (S)-2-Methylbutanoyl-CoA + Acceptor <=> 2-Methylbut-2-enoyl-CoA + Reduced acceptor (R03172, EC 1.3.8.7). Catalysed by acyl-CoA dehydrogenase: CFSAN001921_12715.
L-Selenocysteine <=> L-Selenocystathionine. O-Phosphorylhomoserine + L-Selenocysteine <=> L-Selenocystathionine + Orthophosphate (R04944, EC 2.5.1.48). Catalysed by cystathionine gamma-synthase: CFSAN001921_19915.
L-Selenocystathionine <=> Selenohomocysteine. L-Selenocystathionine + H2O <=> Selenohomocysteine + Ammonia + Pyruvate (R04941, EC 4.4.1.13). Catalysed by cysteine-S-conjugate beta-lyase: CFSAN001921_01210; cysteine-S-conjugate beta-lyase: CFSAN001921_09320.
Selenohomocysteine <=> L-Selenomethionine. Selenohomocysteine + 5-Methyltetrahydropteroyltri-L-glutamate <=> L-Selenomethionine + Tetrahydropteroyltri-L-glutamate (R09365, EC 2.1.1.13, 2.1.1.14). Catalysed by 5-methyltetrahydrofolate--homocysteine methyltransferase: metH; 5-methyltetrahydropteroyltriglutamate--homocysteine methyltransferase: CFSAN001921_20605.
L-Selenomethionine <=> Methaneselenol. L-Selenomethionine + H2O <=> Methaneselenol + Ammonia + 2-Oxobutanoate (R04770, EC 4.4.1.11). Catalysed by methionine-gamma-lyase: CFSAN001921_24600.
L-Selenomethionine <=> Selenomethionyl-tRNA(Met). ATP + L-Selenomethionine + tRNA(Met) <=> AMP + Diphosphate + Selenomethionyl-tRNA(Met) (R04773, EC 6.1.1.10). Catalysed by methionyl-tRNA synthetase: metG (CFSAN001921_06015).
L-Selenocysteine <=> L-Selenocystathionine. O-Succinyl-L-homoserine + L-Selenocysteine <=> L-Selenocystathionine + Succinate (R04946, EC 2.5.1.48). Catalysed by cystathionine gamma-synthase: CFSAN001921_19915.
2',3'-Cyclic GMP <=> Guanosine 3'-phosphate. 2',3'-Cyclic GMP + H2O <=> Guanosine 3'-phosphate (R05135, EC 3.1.4.16). Catalysed by 2',3'-cyclic-nucleotide 2'-phosphodiesterase / 3'-nucleotidase: cpdB.
Guanosine 3'-phosphate <=> Guanosine. Guanosine 3'-phosphate + H2O <=> Guanosine + Orthophosphate (R02148, EC 3.1.3.6). Catalysed by 2',3'-cyclic-nucleotide 2'-phosphodiesterase / 3'-nucleotidase: cpdB; 5'/3'-nucleotidase: surE.
trans-3-Chloroallyl aldehyde <=> trans-3-Chloro-2-propene-1-ol. trans-3-Chloro-2-propene-1-ol + NAD+ <=> trans-3-Chloroallyl aldehyde + NADH + H+ (R05233, EC 1.1.1.1). Catalysed by alcohol dehydrogenase: CFSAN001921_20205; S-(hydroxymethyl)glutathione dehydrogenase / alcohol dehydrogenase: CFSAN001921_08965; acetaldehyde dehydrogenase / alcohol dehydrogenase: CFSAN001921_08340; alcohol dehydrogenase, propanol-preferring: adhP.
cis-3-Chloroallyl aldehyde <=> cis-3-Chloro-2-propene-1-ol. cis-3-Chloro-2-propene-1-ol + NAD+ <=> cis-3-Chloroallyl aldehyde + NADH + H+ (R05234, EC 1.1.1.1). Catalysed by alcohol dehydrogenase: CFSAN001921_20205; S-(hydroxymethyl)glutathione dehydrogenase / alcohol dehydrogenase: CFSAN001921_08965; acetaldehyde dehydrogenase / alcohol dehydrogenase: CFSAN001921_08340; alcohol dehydrogenase, propanol-preferring: adhP.
Chloroacetic acid <=> Glycolate. Chloroacetic acid + H2O <=> Glycolate + Hydrochloric acid (R05287, EC 3.8.1.3). Catalysed by haloacetate dehalogenase: CFSAN001921_15375.
cis-2-Chloro-4-carboxymethylenebut-2-en-1,4-olide <=> 2-Chloromaleylacetate. cis-2-Chloro-4-carboxymethylenebut-2-en-1,4-olide + H2O <=> 2-Chloromaleylacetate (R05511, EC 3.1.1.45). Catalysed by carboxymethylenebutenolidase: CFSAN001921_20590.
Biuret <=> Urea-1-carboxylate. Biuret + H2O <=> Urea-1-carboxylate + Ammonia (R05563, EC 3.5.1.84). Catalysed by biuret amidohydrolase: CFSAN001921_23970.
D-Galactarate <=> 5-Dehydro-4-deoxy-D-glucarate. D-Galactarate <=> 5-Dehydro-4-deoxy-D-glucarate + H2O (R05608, EC 4.2.1.42). Catalysed by galactarate dehydratase: garD (CFSAN001921_00760); L-talarate/galactarate dehydratase: CFSAN001921_21960.
Reduced riboflavin <=> Riboflavin. Reduced riboflavin + NADP+ <=> Riboflavin + NADPH + H+ (R05707, EC 1.5.1.41). Catalysed by NAD(P)H-flavin reductase: fre.
Cobalt-precorrin 3 <=> Cobalt-precorrin 4. Cobalt-precorrin 3 + S-Adenosyl-L-methionine <=> Cobalt-precorrin 4 + S-Adenosyl-L-homocysteine (R05809, EC 2.1.1.131). Catalysed by precorrin-3B C17-methyltransferase / cobalt-factor III methyltransferase: cbiH.
D-Sorbitol <=> Sorbitol 6-phosphate. Protein N(pi)-phospho-L-histidine + D-Sorbitol <=> Protein histidine + Sorbitol 6-phosphate (R05820, EC 2.7.1.198). Catalysed by glucitol/sorbitol PTS system EIIA component: CFSAN001921_02905, CFSAN001921_03360; glucitol/sorbitol PTS system EIIB component: srlE (CFSAN001921_02910), srlE (CFSAN001921_03355); glucitol/sorbitol PTS system EIIC component: srlA (CFSAN001921_02915), srlA (CFSAN001921_03365).
Sorbitol 6-phosphate <=> D-Fructose 6-phosphate. Sorbitol 6-phosphate + NAD+ <=> D-Fructose 6-phosphate + NADH + H+ (R07133, EC 1.1.1.140). Catalysed by sorbitol-6-phosphate 2-dehydrogenase: CFSAN001921_02900.
L-Allothreonine <=> Glycine. L-Allothreonine <=> Glycine + Acetaldehyde (R06171, EC 4.1.2.48). Catalysed by threonine aldolase: CFSAN001921_12525.
Quinate <=> 3-Dehydroquinate. Quinate + NADP+ <=> 3-Dehydroquinate + NADPH + H+ (R06846, EC 1.1.1.282). Catalysed by quinate/shikimate dehydrogenase: CFSAN001921_10345.
1-(1-Alkenyl)-sn-glycero-3-phosphoethanolamine <=> O-1-Alk-1-enyl-2-acyl-sn-glycero-3-phosphoethanolamine. O-1-Alk-1-enyl-2-acyl-sn-glycero-3-phosphoethanolamine + H2O <=> 1-(1-Alkenyl)-sn-glycero-3-phosphoethanolamine + Carboxylate (R07379, EC 3.1.1.4). Catalysed by phospholipase A1/A2: CFSAN001921_20650.
(R)-Lipoate <=> Lipoyl-AMP. ATP + (R)-Lipoate <=> Diphosphate + Lipoyl-AMP (R07770, EC 6.3.1.20). Catalysed by lipoate---protein ligase: lplA.
4-Fluoromuconolactone <=> 2-Maleylacetate. 4-Fluoromuconolactone + H2O <=> 2-Maleylacetate + Hydrofluoric acid (R08121, EC 3.1.1.45). Catalysed by carboxymethylenebutenolidase: CFSAN001921_20590.
FADH2 <=> FAD. FADH2 + NAD+ <=> FAD + NADH + H+ (R09748, EC 1.5.1.36). Catalysed by flavin reductase (NADH): hpaC.
Reduced riboflavin <=> Riboflavin. Reduced riboflavin + NAD+ <=> Riboflavin + NADH + H+ (R09750, EC 1.5.1.36, 1.5.1.41). Catalysed by flavin reductase (NADH): hpaC; NAD(P)H-flavin reductase: fre.
1D-chiro-Inositol <=> 1-Keto-D-chiro-inositol. 1D-chiro-Inositol + NAD+ <=> 1-Keto-D-chiro-inositol + NADH + H+ (R09951, EC 1.1.1.369). Catalysed by myo-inositol 2-dehydrogenase / D-chiro-inositol 1-dehydrogenase: CFSAN001921_18250, CFSAN001921_18280.
1-Keto-D-chiro-inositol <=> 2,4,6/3,5-Pentahydroxycyclohexanone (R09952, EC 5.3.99.11). Catalysed by 2-keto-myo-inositol isomerase: CFSAN001921_18240, CFSAN001921_18270.
Linamarin <=> Acetone cyanohydrin. Linamarin + H2O <=> Acetone cyanohydrin + beta-D-Glucose (R10040, EC 3.2.1.21). Catalysed by beta-glucosidase: CFSAN001921_05955.
Biotin sulfoxide <=> Biotin. Biotin sulfoxide + NADPH + H+ <=> Biotin + NADP+ + H2O (R10127, EC 1.-.-.-). Catalysed by biotin/methionine sulfoxide reductase: bisC (CFSAN001921_22225).
Propane-1,2-diol <=> Hydroxyacetone. Propane-1,2-diol + NAD+ <=> Hydroxyacetone + NADH + H+ (R10717, EC 1.1.1.6). Catalysed by glycerol dehydrogenase: gldA.
L-Allothreonine <=> L-2-Amino-3-oxobutanoic acid. L-Allothreonine + NADP+ <=> L-2-Amino-3-oxobutanoic acid + NADPH + H+ (R10851, EC 1.1.1.381). Catalysed by 3-hydroxy acid dehydrogenase / malonic semialdehyde reductase: CFSAN001921_09570.
(S)-2-Aminobutanoate <=> 2-Oxobutanoate. (S)-2-Aminobutanoate + 2-Oxoglutarate <=> 2-Oxobutanoate + L-Glutamate (R10991, EC 2.6.1.42). Catalysed by branched-chain amino acid aminotransferase: CFSAN001921_20910.
(S)-2-Aminobutanoate <=> gamma-L-Glutamyl-L-2-aminobutyrate. ATP + L-Glutamate + (S)-2-Aminobutanoate <=> ADP + Orthophosphate + gamma-L-Glutamyl-L-2-aminobutyrate (R10993, EC 6.3.2.2). Catalysed by glutamate---cysteine ligase: CFSAN001921_02985.
gamma-L-Glutamyl-L-2-aminobutyrate <=> Ophthalmate. ATP + gamma-L-Glutamyl-L-2-aminobutyrate + Glycine <=> ADP + Orthophosphate + Ophthalmate (R10994, EC 6.3.2.3). Catalysed by glutathione synthase: CFSAN001921_01555.
(R)-Lipoate <=> Enzyme N6-(lipoyl)lysine. ATP + (R)-Lipoate + [Lipoyl-carrier protein]-L-lysine <=> Protein N6-(lipoyl)lysine + AMP + Diphosphate (R11143, EC 6.3.1.20). Catalysed by lipoate---protein ligase: lplA.
H. pylori KDO2-lipid IVA <=> Stearoyl-KDO2-lipid IVA. Octadecanoyl-[acyl-carrier protein] + H. pylori KDO2-lipid IVA <=> Stearoyl-KDO2-lipid IVA + Acyl-carrier protein (R12193, EC 2.3.1.-). Catalysed by Kdo2-lipid IVA lauroyltransferase/acyltransferase: CFSAN001921_11400.
Acyl-[acyl-carrier protein] <=> Acyl phosphate. Acyl-[acyl-carrier protein] + Orthophosphate <=> Acyl phosphate + Acyl-carrier protein (R12240, EC 2.3.1.274). Catalysed by phosphate acyltransferase: CFSAN001921_11215.
(R)-Lipoate <=> Lipoylprotein. ATP + (R)-Lipoate + Glycine cleavage system H <=> Lipoylprotein + AMP + Diphosphate (R12433, EC 6.3.1.20). Catalysed by lipoate---protein ligase: lplA.
Dihydrolipoate <=> Dihydrolipoyl-AMP. ATP + Dihydrolipoate <=> Dihydrolipoyl-AMP + Diphosphate (R12434). Catalysed by lipoate---protein ligase: lplA.
Daidzin <=> Daidzein. Daidzin + H2O <=> Daidzein + beta-D-Glucose (R13051, EC 3.2.1.21). Catalysed by beta-glucosidase: CFSAN001921_05955.
Acyl-[acyl-carrier protein] + Malonyl-[acyl-carrier protein] <=> 3-Oxoacyl-[acyl-carrier protein] + CO2 + Acyl-carrier protein (R02768, EC 2.3.1.179, 2.3.1.41). Catalysed by 3-oxoacyl-[acyl-carrier-protein] synthase I: CFSAN001921_04895; 3-oxoacyl-[acyl-carrier-protein] synthase II: CFSAN001921_11190.

Other genes on the map
CFSAN001921_13320: hypothetical protein [K00424; EC 7.1.1.7]
CFSAN001921_21060: F0F1 ATP synthase subunit A [K02108]
CFSAN001921_21070: F0F1 ATP synthase subunit B [K02109]
CFSAN001921_21065: F0F1 ATP synthase subunit C [K02110]
CFSAN001921_21080: F0F1 ATP synthase subunit alpha [K02111; EC 7.1.2.2, 7.2.2.1]
CFSAN001921_21090: F0F1 ATP synthase subunit beta [K02112; EC 7.1.2.2, 7.2.2.1]
CFSAN001921_21075: F0F1 ATP synthase subunit delta [K02113]
atpC (CFSAN001921_21095): F0F1 ATP synthase subunit epsilon [K02114]
CFSAN001921_21085: F0F1 ATP synthase subunit gamma [K02115]
CFSAN001921_14825: cytochrome O ubiquinol oxidase [K02299]
CFSAN001921_14830: cytochrome O ubiquinol oxidase [K02300]
fucU (CFSAN001921_02180): L-fucose mutarotase [K02431; EC 5.1.3.29]
nagB (CFSAN001921_13610): glucosamine-6-phosphate deaminase [K02564; EC 3.5.99.6]
CFSAN001921_21850: UDP-D-galactose:(glucosyl)lipopolysaccharide-1,6-D-galactosyltransferase [K02840; EC 2.4.1.-]
CFSAN001921_21885: ADP-heptose:LPS heptosyl transferase [K02841; EC 2.4.99.23]
CFSAN001921_21890: ADP-heptose:LPS heptosyl transferase [K02843; EC 2.4.99.24]
CFSAN001921_21835: glucosyltransferase [K02844; EC 2.4.1.-]
CFSAN001921_21880: ligase [K02847; EC 2.4.99.26]
CFSAN001921_21840: lipopolysaccharide core heptose(I) kinase RfaP [K02848; EC 2.7.1.235]
CFSAN001921_21830: lipopolysaccharide core heptosyltransferase RfaQ [K02849; EC 2.4.99.25]
CFSAN001921_21865: hypothetical protein [K02850; EC 2.7.1.-]
CFSAN001921_21855: lipopolysaccharide 1,3-galactosyltransferase [K03278; EC 2.4.1.44]
CFSAN001921_21860: lipopolysaccharide 1,2-glucosyltransferase [K03279; EC 2.4.1.58]
CFSAN001921_21875: lipopolysaccharide 1,2-N-acetylglucosaminetransferase [K03280; EC 2.4.1.56]
CFSAN001921_21310: trimethylamine N-oxide reductase cytochrome C subunit [K03532]
torD (CFSAN001921_21320): chaperone protein TorD [K03533]
CFSAN001921_07910: cell division protein FtsI [K03587; EC 3.4.16.4]
CFSAN001921_16810: cell division protein FtsI [K03587; EC 3.4.16.4]
mtgA (CFSAN001921_00370): monofunctional biosynthetic peptidoglycan transglycosylase [K03814; EC 2.4.99.28]
CFSAN001921_11120: NADH dehydrogenase [K03885; EC 1.6.5.9]
mrcB (CFSAN001921_16460): bifunctional glycosyl transferase/transpeptidase [K05365; EC 2.4.99.28, 3.4.16.4]
mrcA (CFSAN001921_22980): penicillin-binding protein 1a [K05366; EC 2.4.99.28, 3.4.16.4]
CFSAN001921_04115: penicillin-binding protein 1C [K05367; EC 2.4.99.28]
CFSAN001921_07515: penicillin-binding protein 2 [K05515; EC 3.4.16.4]
CFSAN001921_13835: penicillin-binding protein 2 [K05515; EC 3.4.16.4]
CFSAN001921_06475: D-alanyl-D-alanine carboxypeptidase [K07258; EC 3.4.16.4]
CFSAN001921_12690: D-alanyl-D-alanine carboxypeptidase [K07258; EC 3.4.16.4]
CFSAN001921_13850: D-alanyl-D-alanine carboxypeptidase [K07258; EC 3.4.16.4]
CFSAN001921_00505: D-alanyl-D-alanine carboxypeptidase [K07259; EC 3.4.16.4, 3.4.21.-]
CFSAN001921_20345: alpha-glucosidase [K15922; EC 3.2.1.199]
CFSAN001921_04380: esterase [K21469; EC 3.4.16.4]
CFSAN001921_08115: membrane protein [K22501; EC 7.1.1.7]
CFSAN001921_00645: hypothetical protein [K24843]

Modules complete in this genome
Valine/isoleucine biosynthesis, pyruvate => valine / 2-oxobutanoate => isoleucine (M00019)
Serine biosynthesis, glycerate-3P => serine (M00020)
Cysteine biosynthesis, serine => cysteine (M00021)
Shikimate pathway, phosphoenolpyruvate + erythrose-4P => chorismate (M00022)
Tryptophan biosynthesis, chorismate => tryptophan (M00023)
Phenylalanine biosynthesis, chorismate => phenylpyruvate => phenylalanine (M00024)
Tyrosine biosynthesis, chorismate => HPP => tyrosine (M00025)
Riboflavin biosynthesis, plants and bacteria, GTP => riboflavin/FMN/FAD (M00125)
Tetrahydrofolate biosynthesis, GTP => THF (M00126)
Fumarate reductase, prokaryotes (M00150)
C10-C20 isoprenoid biosynthesis, bacteria (M00364)
Histidine biosynthesis, PRPP => histidine (M00026)
Ornithine biosynthesis, glutamate => ornithine (M00028)
Thiamine biosynthesis, prokaryotes, AIR (+ DXP/tyrosine) => TMP/TPP (M00127)
De novo purine biosynthesis, PRPP + glutamine => IMP (M00048)
Adenine ribonucleotide biosynthesis, IMP => ADP,ATP (M00049)
Guanine ribonucleotide biosynthesis, IMP => GDP,GTP (M00050)
De novo pyrimidine biosynthesis, glutamine (+ PRPP) => UMP (M00051)
Pyrimidine ribonucleotide biosynthesis, UMP => UDP/UTP,CDP/CTP (M00052)
Deoxyribonucleotide biosynthesis, ADP/GDP/CDP/UDP => dATP/dGTP/dCTP/dUTP (M00053)
beta-Oxidation, acyl-CoA synthesis (M00086)
Polyamine biosynthesis, arginine => agmatine => putrescine => spermidine (M00133)
KDO2-lipid A biosynthesis, Raetz pathway, LpxL-LpxM type (M00060)
Glucuronate degradation, glucuronate => pyruvate + glyceraldehyde-3P (M00061)
CMP-KDO biosynthesis, ribulose-5P => CMP-KDO (M00063)
ADP-LDmanHep biosynthesis, sedoheptulose-7P => ADP-LDmanHep (M00064)
Cytochrome bd ubiquinol oxidase (M00153)
Formaldehyde assimilation, ribulose monophosphate pathway (M00345)
Histidine degradation, histidine => N-formiminoglutamate => glutamate (M00045)
NADH:quinone oxidoreductase, prokaryotes (M00144)
Succinate dehydrogenase, prokaryotes (M00149)
Citrate cycle, first carbon oxidation, oxaloacetate => 2-oxoglutarate (M00010)
Citrate cycle, second carbon oxidation, 2-oxoglutarate => oxaloacetate (M00011)
Glyoxylate cycle (M00012)
Glycolysis, core module involving three-carbon compounds (M00002)
Gluconeogenesis, oxaloacetate => fructose-6P (M00003)
Pentose phosphate pathway (Pentose phosphate cycle) (M00004)
PRPP biosynthesis, ribose-5P => PRPP (M00005)
Pentose phosphate pathway, oxidative phase, glucose-6P => ribulose-5P (M00006)
Glycolysis (Embden-Meyerhof pathway), glucose => pyruvate (M00001)
NAD biosynthesis, aspartate => quinolinate => NAD (M00115)
Menaquinone biosynthesis, chorismate (+ polyprenyl-PP) => menaquinol (M00116)
Ubiquinone biosynthesis, prokaryotes, chorismate (+ polyprenyl-PP) => ubiquinol (M00117)
Glutathione biosynthesis, glutamate => glutathione (M00118)
Pantothenate biosynthesis, valine/L-aspartate => pantothenate (M00119)
Pentose phosphate pathway, non-oxidative phase, fructose-6P => ribose-5P (M00007)
Entner-Doudoroff pathway, glucose-6P => glyceraldehyde-3P + pyruvate (M00008)
Citrate cycle (TCA cycle, Krebs cycle) (M00009)
Proline biosynthesis, glutamate => proline (M00015)
Lysine biosynthesis, succinyl-DAP pathway, aspartate => lysine (M00016)
Methionine biosynthesis, aspartate => homoserine => methionine (M00017)
Threonine biosynthesis, aspartate => homoserine => threonine (M00018)
Coenzyme A biosynthesis, pantothenate => CoA (M00120)
Heme biosynthesis, plants and bacteria, glutamate => heme (M00121)
Cobalamin biosynthesis, cobyrinate a,c-diamide => cobalamin (M00122)
Biotin biosynthesis, pimeloyl-ACP/CoA => biotin (M00123)
Pyridoxal phosphate biosynthesis, erythrose-4P => pyridoxal-P (M00124)
C5 isoprenoid biosynthesis, non-mevalonate pathway (M00096)
Assimilatory sulfate reduction, sulfate => H2S (M00176)
Homoprotocatechuate degradation, homoprotocatechuate => 2-oxohept-3-enedioate (M00533)
UDP-Glc biosynthesis, Glc => UDP-Glc (M00549)
Ascorbate degradation, ascorbate => D-xylulose-5P (M00550)
Galactonate degradation, De Ley-Doudoroff pathway, galactonate => glycerate-3P (M00552)
Glycine cleavage system (M00621)
Galactose degradation, Leloir pathway, galactose => alpha-D-glucose-1P (M00632)
Und-P-alpha-L-Ara4N biosynthesis, UDP-Glc => UDP-L-Ara4FN => Und-P-alpha-L-Ara4N (M00761)
Cytochrome o ubiquinol oxidase (M00417)
UDP-Gal biosynthesis, Gal => UDP-Gal (M00554)
Dissimilatory nitrate reduction, nitrate => ammonia (M00530)
Trehalose biosynthesis, D-glucose-1P => trehalose (M00565)
Isoleucine biosynthesis, threonine => 2-oxobutanoate => isoleucine (M00570)
Pimeloyl-ACP biosynthesis, BioC-BioH pathway, malonyl-ACP => pimeloyl-ACP (M00572)
F-type ATPase, prokaryotes and chloroplasts (M00157)
Phosphate acetyltransferase-acetate kinase pathway, acetyl-CoA => acetate (M00579)
Pentose phosphate pathway, archaea, fructose-6P => ribose-5P (M00580)
Leucine biosynthesis, 2-oxoisovalerate => 2-oxoisocaproate (M00432)
Fatty acid biosynthesis, initiation (M00082)
Fatty acid biosynthesis, elongation (M00083)
CAM (Crassulacean acid metabolism), dark (M00168)
Pyruvate oxidation, pyruvate => acetyl-CoA (M00307)
beta-Oxidation (M00087)
Phosphatidylethanolamine (PE) biosynthesis, PA => PS => PE (M00093)
Arginine biosynthesis, ornithine => arginine (M00844)
Siroheme biosynthesis, glutamyl-tRNA => siroheme (M00846)
Glycogen degradation, glycogen => glucose-6P (M00855)
dTDP-L-Rha biosynthesis, Glc-1P => dTDP-L-Rha (M00793)
Glycogen biosynthesis, glucose-1P => glycogen/starch (M00854)
Arginine succinyltransferase pathway, arginine => glutamate (M00879)
Lipoic acid biosynthesis, plants and bacteria, octanoyl-ACP => dihydrolipoyl-E2/H (M00881)
Molybdenum cofactor biosynthesis, GTP => molybdenum cofactor (M00880)
Pyrimidine deoxyribonucleotide biosynthesis, UDP => dTTP (M00938)
Proline degradation, proline => glutamate (M00970)
Lysine degradation, bacteria, L-lysine => succinate (M00956)
UDP-GlcNAc biosynthesis, prokaryotes, Fru-6P => UDP-GlcNAc (M00909)
Thiamine salvage pathway, HMP/HET => TMP (M00899)
Ubiquinone biosynthesis, O2-independent, prokaryotes, chorismate (+ polyprenyl-PP) => ubiquinol (M00989)
UDP-MurNAc biosynthesis, Fru-6P => UDP-MurNAc (M00995)
GDP-L-Fuc biosynthesis, GDP-Man => GDP-L-Fuc (M01016)
CDP-Abe biosynthesis, Glc-1P => CDP-Abe (M01030)
PreQ1 biosynthesis, GTP => 7-Aminomethyl-7-deazaguanine (M00988)
Sulfoquinovose degradation, sulfoglycolytic Embden-Meyerhof pathway, beta-sulfoquinovose => (S)-DHPS (M01049)
UDP-ManNAcA biosynthesis, UDP-GlcNAc => UDP-ManNAcA (M01014)
UDP-Galf biosynthesis, UDP-Glc => UDP-Galf (M01004)
dTDP-D-Fuc4NAc biosynthesis, Glc-1P => dTDP-D-Fuc4NAc (M01025)
Methylcitrate cycle (M00982)
GDP-Man biosynthesis, Fru-6P => GDP-Man (M01000)

Related pathways
Glycolysis / Gluconeogenesis; Citrate cycle (TCA cycle); Pentose phosphate pathway; Pentose and glucuronate interconversions; Fructose and mannose metabolism; Galactose metabolism; Ascorbate and aldarate metabolism; Fatty acid biosynthesis; Fatty acid degradation; Mycolic acid biosynthesis; Ubiquinone and other terpenoid-quinone biosynthesis; Oxidative phosphorylation; Arginine biosynthesis; Purine metabolism; Pyrimidine metabolism; Alanine, aspartate and glutamate metabolism; Glycine, serine and threonine metabolism; Monobactam biosynthesis; Cysteine and methionine metabolism; Valine, leucine and isoleucine degradation; Valine, leucine and isoleucine biosynthesis; Lysine biosynthesis; Lysine degradation; Arginine and proline metabolism; Carbapenem biosynthesis; Histidine metabolism; Tyrosine metabolism; Phenylalanine metabolism; Chlorocyclohexane and chlorobenzene degradation; Benzoate degradation; Fluorobenzoate degradation; Tryptophan metabolism; Phenylalanine, tyrosine and tryptophan biosynthesis; Novobiocin biosynthesis; beta-Alanine metabolism; Taurine and hypotaurine metabolism; Phosphonate and phosphinate metabolism; Selenocompound metabolism; Cyanoamino acid metabolism; D-Amino acid metabolism; Glutathione metabolism; Starch and sucrose metabolism; Amino sugar and nucleotide sugar metabolism; Streptomycin biosynthesis; Polyketide sugar unit biosynthesis; Acarbose and validamycin biosynthesis; Lipopolysaccharide biosynthesis; O-Antigen nucleotide sugar biosynthesis; O-Antigen repeat unit biosynthesis; Exopolysaccharide biosynthesis; Peptidoglycan biosynthesis; Teichoic acid biosynthesis; Glycerolipid metabolism; Inositol phosphate metabolism; Glycerophospholipid metabolism; Ether lipid metabolism; alpha-Linolenic acid metabolism; Sphingolipid metabolism; Pyruvate metabolism; Toluene degradation; Chloroalkane and chloroalkene degradation; Naphthalene degradation; Aminobenzoate degradation; Glyoxylate and dicarboxylate metabolism; Nitrotoluene degradation; Propanoate metabolism; Styrene degradation; Butanoate metabolism; C5-Branched dibasic acid metabolism; One carbon pool by folate; Methane metabolism; Carbon fixation by Calvin cycle; Other carbon fixation pathways; Thiamine metabolism; Riboflavin metabolism; Vitamin B6 metabolism; Nicotinate and nicotinamide metabolism; Pantothenate and CoA biosynthesis; Biotin metabolism; Lipoic acid metabolism; Folate biosynthesis; Porphyrin metabolism; Terpenoid backbone biosynthesis; Pinene, camphor and geraniol degradation; Nitrogen metabolism; Sulfur metabolism; Caprolactam degradation; Degradation of flavonoids; Biosynthesis of various plant secondary metabolites; Biosynthesis of unsaturated fatty acids; Biosynthesis of siderophore group nonribosomal peptides
